One subsystem of Path2Models BMID000000142214, a genome-scale metabolic model of Vibrio cholerae serotype O1 (strain ATCC 39541 / Ogawa 395 / O395): 1 reaction and 4 genes.
The model assigns no subsystems; reactions are grouped by the KEGG pathway of their KEGG reaction, so a group may be only a fragment of its pathway. Arrows are two-way because the pipeline did not curate directions.

- H(+) + malonyl-CoA(5-) + ADP + phosphate ⇌ acetyl-CoA(4-) + ATP + bicarbonate in the intracellular. Acetyl-CoA:carbon-dioxide ligase (ADP-forming) (EC 6.4.1.2), encoded by VC395_0339 or VC395_0340 or VC395_1015 or VC395_2360.

Genes: VC395_0339, VC395_0340, VC395_1015, VC395_2360

Subsystem: Tetracycline biosynthesis